One subsystem of . (ModelSEED/MicrobiomeNotebooks), a genome-scale metabolic model of Eggerthella lenta DSM 2243: 3 reactions and 3 genes.
The model file names no subsystems; reactions are grouped by the subsystem or pathway that their identifiers have in BiGG, VMH, KEGG or MetaCyc, so a group may be only a fragment of its pathway.

1. UTP:alpha-D-glucose-1-phosphate uridylyltransferase, EC 2.7.7.9
   UTP + Glucose-1-phosphate → PPi + UDP-glucose  (cytosol)
   Genes: LPHMCO_13125

2. UDP-glucose:NAD+ 6-oxidoreductase, EC 1.1.1.22
   H2O + 2 NAD + UDP-glucose ⇌ 2 NADH + 3 H+ + UDPglucuronate  (cytosol)
   Genes: LPHMCO_03310 or LPHMCO_03310

3. L-Arabitol:NADP+ 1-oxidoreductase, EC 1.1.1.21
   NADP + L-Lyxitol ⇌ NADPH + H+ + L-Arabinose  (cytosol)
   Genes: LPHMCO_08605

Genes: LPHMCO_03310, LPHMCO_13125, LPHMCO_08605

Subsystem: Pentose and glucuronate interconversions